AGORA 1.03 Methylobacterium populi BJ001: Vitamin B6 metabolism
Organism: Methylobacterium populi BJ001
15 reactions and 15 genes.

reaction | equation | compartment | EC | gene rule | PMID
2ACAMSUCCAH: 2-(Acetamidomethylene)succinate amidohydrolase (deaminating,decarboxylating) | 2-(Acetamidomethylene)succinate + 2 H2O + H+ -> acetate + CO2 + Ammonium + Succinic semialdehyde | cytosol | - | g.1485.peg.4045 | -
E4PD: Erythrose 4-phosphate dehydrogenase | D-Erythrose 4-phosphate + H2O + NAD+ <-> 4-Phospho-D-erythronate + 2 H+ + NADH | cytosol | 1.2.1.72 | 441620.7.peg.2379 | -
PERD: Erythronate 4-phosphate (4per) dehydrogenase | 4-Phospho-D-erythronate + NAD+ <-> H+ + NADH + 2-Oxo-3-hydroxy-4-phosphobutanoate | cytosol | 1.1.1.290 | 441620.7.peg.3032 or 441620.7.peg.4907 or 441620.7.peg.668 | -
OHPBAT: O-Phospho-4-hydroxy-L-threonine:2-oxoglutarate aminotransferase | L-glutamate(1-) + 2-Oxo-3-hydroxy-4-phosphobutanoate <-> 2-Oxoglutarate + O-Phospho-4-hydroxy-L-threonine | cytosol | 2.6.1.52 | 441620.7.peg.667 | -
4HTHRS: 4-Hydroxy-L-threonine synthase | H2O + O-Phospho-4-hydroxy-L-threonine -> 4-Hydroxy-L-threonine + phosphate | cytosol | 4.2.3, 4.2.3.1 | g.1485.peg.2458 | -
PDX5PS: Pyridoxine 5-phosphate synthase | 1-deoxy-D-xylulose 5-phosphate + NAD+ + O-Phospho-4-hydroxy-L-threonine -> CO2 + 2 H2O + H+ + NADH + Pyridoxine 5-phosphate + phosphate | cytosol | - | 441620.7.peg.2284 | -
PDX5PO: Pyridoxine 5-Phosphate Oxidase | O2 + Pyridoxine 5-phosphate -> Hydrogen peroxide + Pyridoxal 5-phosphate | cytosol | - | g.1485.peg.4949 | -
PDX5PO2: pyridoxine 5-phosphate oxidase (anaerboic | NAD+ + Pyridoxine 5-phosphate -> H+ + NADH + Pyridoxal 5-phosphate | cytosol | - | 441620.7.peg.4841 | -
PHTHRDH: NAD-dependent threonine 4-phosphate dehydrogenase | NAD+ + O-Phospho-4-hydroxy-L-threonine <-> 2-Amino-3-oxo-4-phosphonooxybutyrate + H+ + NADH | cytosol | - | g.1485.peg.3774 or g.1485.peg.3774 | -
AMOPBHL: 4-hydroxythreonine-4-phosphate dehydrogenase | 2-Amino-3-oxo-4-phosphonooxybutyrate + H+ -> 3-Amino-2-oxopropyl phosphate + CO2 | cytosol | - | g.1485.peg.3774 | -
PDX5PSYN: pyridoxine 5-phosphate synthase | 3-Amino-2-oxopropyl phosphate + 1-deoxy-D-xylulose 5-phosphate -> 2 H2O + H+ + Pyridoxine 5-phosphate + phosphate | cytosol | - | g.1485.peg.1477 | -
PYDAMK: Pyridoxamine Kinase | ATP + Pyridoxamine -> ADP + H+ + Pyridoxamine 5-phosphate | cytosol | 2.7.1.35 | g.1485.peg.2007 or g.1485.peg.1955 | -
PYAM5POr: Pyridoxamine 5-Phosphate Oxidase | H2O + O2 + Pyridoxamine 5-phosphate -> Hydrogen peroxide + Ammonium + Pyridoxal 5-phosphate | cytosol | - | 441620.7.peg.4841 | -
PYDXK: Pyridoxal Kinase | ATP + Pyridoxal -> ADP + H+ + Pyridoxal 5-phosphate | cytosol | 2.7.1.35 | 441620.7.peg.2835 | -
PYDXNK: Pyridoxine Kinase | ATP + Pyridoxine -> ADP + H+ + Pyridoxine 5-phosphate | cytosol | 2.7.1.35 | g.1485.peg.2007 or g.1485.peg.1955 | -

Genes: g.1485.peg.4045, g.1485.peg.2458, g.1485.peg.3774, 441620.7.peg.2379, 441620.7.peg.667, g.1485.peg.4949, 441620.7.peg.4841, 441620.7.peg.2284, g.1485.peg.1477, 441620.7.peg.3032, 441620.7.peg.4907, 441620.7.peg.668, g.1485.peg.2007, g.1485.peg.1955, 441620.7.peg.2835